Gut microbiome atlas model msp_0028: Pentose and glucuronate interconversions
Organism: Parabacteroides goldsteinii (metagenomic species pangenome msp_0028)
23 reactions.
The model file names no subsystems; reactions are grouped by the subsystem or pathway that their identifiers have in BiGG, VMH, KEGG or MetaCyc, so a group may be only a fragment of its pathway.

1. 2,5-dioxopentanoate:NADP+ 5-oxidoreductase, EC 1.2.1.26
   H2O + NADP + 2,5-Dioxopentanoate → NADPH + 2-Oxoglutarate + 2 H+  (cytosol)

2. UDPglucose:NAD+ oxidoreductase, EC 1.1.1.22
   H2O + 2 NAD + UDP-glucose → 2 NADH + 3 H+ + UDPglucuronate  (cytosol)

3. D-xylose:NADP+ 1-oxidoreductase, EC 1.1.1.179
   NADP + Xylose ⇌ NADPH + H+ + D-Xylonolactone  (cytosol)

4. D-Xylose ketol-isomerase, EC 5.3.1.5
   Xylose ⇌ D-Lyxulose  (cytosol)

5. ATP:D-xylulose 5-phosphotransferase, EC 2.7.1.17
   ATP + D-Lyxulose → ADP + D-Xylulose5-phosphate  (cytosol)

6. L-ribulose-5-phosphate 4-epimerase, EC 5.1.3.4
   L-ribulose-5-phosphate ⇌ D-Xylulose5-phosphate  (cytosol)

7. D-arabinitol:NADP+ oxidoreductase, EC 1.1.1.287
   NADPH + H+ + D-Lyxulose → NADP + D-Lyxitol  (cytosol)

8. D-arabinitol:NADP+ oxidoreductase, EC 1.1.1.287
   NADP + D-Lyxitol ⇌ NADPH + H+ + D-Ribulose  (cytosol)

9. D-Ribitol-5-phosphate:NADP+ 2-oxidoreductase, EC 1.1.1.137
   NADP + Ribitol 5-phosphate ⇌ NADPH + H+ + D-Ribulose5-phosphate  (cytosol)

10. D-Altronate hydro-lyase, EC 4.2.1.7
   D-Altronate → H2O + 2-keto-3-deoxygluconate  (cytosol)

11. L-Arabinose ketol-isomerase, EC 5.3.1.4
   L-Arabinose ⇌ L-Ribulose  (cytosol)

12. ATP:L-rhamnulose 1-phosphotransferase, EC 2.7.1.5
   ATP + L-Lyxulose ⇌ ADP + L-Xylulose 1-phosphate  (cytosol)

13. L-Xylulose 1-phosphate lactaldehyde-lyase, EC 4.1.2.19
   L-Xylulose 1-phosphate → Glycerone-phosphate + Glycolaldehyde  (cytosol)

14. D-Altronate:NAD+ 3-oxidoreductase, EC 1.1.1.58
   NAD + D-Altronate ⇌ NADH + H+ + D-Tagaturonate  (cytosol)

15. D-Galacturonate ketol-isomerase, EC 5.3.1.12
   D-Galacturonate ⇌ D-Tagaturonate  (cytosol)

16. 3-Dehydro-L-gulonate:NAD+ 2-oxidoreductase, EC 1.1.1.130
   NADH + H+ + 2,3-Dioxo-L-gulonate → NAD + 3-Dehydro-L-gulonate  (cytosol)

17. 3-Dehydro-L-gulonate:NADP+ 2-oxidoreductase, EC 1.1.1.130
   NADPH + H+ + 2,3-Dioxo-L-gulonate → NADP + 3-Dehydro-L-gulonate  (cytosol)

18. 5-Dehydro-4-deoxy-D-glucuronate ketol-isomerase, EC 5.3.1.17
   5-Dehydro-4-deoxy-D-glucuronate ⇌ 2,5-Diketo-3-deoxy-D-gluconate  (cytosol)

19. 2-Dehydro-3-deoxy-D-gluconate:NAD+ 5-oxidoreductase, EC 1.1.1.125, 1.1.1.127
   NADH + H+ + 2,5-Diketo-3-deoxy-D-gluconate → NAD + 2-keto-3-deoxygluconate  (cytosol)

20. D-mannonate hydro-lyase, EC 4.2.1.8
   D-Mannonate → H2O + 2-keto-3-deoxygluconate  (cytosol)

21. rxn05122, EC 3.2.1.67
   H2O + Digalacturonate → 2 D-Galacturonate  (cytosol)

22. beta-D-Glucuronoside glucuronosohydrolase, EC 3.2.1.31
   H2O + Glucuronide → Alcohol + Glucuronate  (cytosol)

23. D-Glucuronate ketol-isomerase, EC 5.3.1.12
   Glucuronate ⇌ D-Fructuronate  (cytosol)